Glutathione metabolism in Geobacter bemidjiensis (strain Bem / ATCC BAA-1014 / DSM 16622)
Subsystem of Path2Models BMID000000140854, a genome-scale metabolic model of Geobacter bemidjiensis (strain Bem / ATCC BAA-1014 / DSM 16622). It holds 4 reactions and 5 genes.
The model assigns no subsystems; reactions are grouped by the KEGG pathway of their KEGG reaction, so a group may be only a fragment of its pathway. Arrows are two-way because the pipeline did not curate directions.

1. R04951 (MNXR15854_i), EC 3.4.11.1, 3.4.11.2, 3.4.11.23, 3.4.13.-
   H2O + R-S-Cysteinylglycine <=> S-alkyl-L-cysteine + glycine  (intracellular)
   Genes: Gbem_0268 or Gbem_2725 or Gbem_3389

2. L-cysteinylglycine dipeptidase (MNXR718_i), EC 3.4.11.1, 3.4.11.2, 3.4.11.23, 3.4.13.-, 3.4.13.18, 3.4.13.3
   H2O + L-cysteinylglycine <=> glycine + L-cysteine zwitterion  (intracellular)
   Genes: Gbem_0268 or Gbem_2725 or Gbem_3389

3. Isocitrate:NADP+ oxidoreductase (decarboxylating) (MNXR31729_i), EC 1.1.1.42
   CO(2) + 2-oxoglutarate + NADPH <=> NADP(+) + isocitrate(3-)  (intracellular)
   Genes: Gbem_2901

4. glutathione:NADP+ oxidoreductase (MNXR2826_i), EC 1.6.4.2, 1.8.1.7
   H(+) + glutathione disulfide(2-) + NADPH <=> NADP(+) + 2 glutathione  (intracellular)
   Genes: Gbem_3786